Bile acid metabolism in Escherichia coli STEC O31
Subsystem of AGORA2 Escherichia coli STEC O31, a genome-scale metabolic model of Escherichia coli STEC O31, version 2.01. It holds 3 reactions.

1. 7-alpha-hydroxysteroid dehydrogenase
   Cholate + NAD+ <=> 3alpha,12alpha-Dihydroxy-7-oxo-5beta-cholanate + H+ + NADH  (cytosol)

2. 7-alpha hydroxysteroid dehydrogenase, NAD+ dependent, cholate specific, periplasmatic
   Cholate [periplasm] + NAD+ [cytosol] <=> 3alpha,12alpha-Dihydroxy-7-oxo-5beta-cholanate [periplasm] + H+ [cytosol] + NADH [cytosol]

3. 7-alpha hydroxysteroid dehydrogenase, NAD+ dependent, chenodeoxycholate specific, periplasmatic
   chenodeoxycholate [periplasm] + NAD+ [cytosol] <=> 7-Dehydrochenodeoxycholate [periplasm] + H+ [cytosol] + NADH [cytosol]